One subsystem of AGORA2 Lactobacillus reuteri I5007, a genome-scale metabolic model of Lactobacillus reuteri I5007, version 2.01: 4 reactions and 2 genes.
Reactions are grouped by the subsystem they have in other AGORA2 strains.

1. CMP-N-acetylneuraminate:alpha-N-acetylneuraminyl-2,3-beta-D-galactoside alpha-2,8-N-acetylneuraminyltransferase
   CMP-N-acetyl-beta-neuraminate(2-) + alpha-N-acetylneuraminosyl-(2->3)-beta-D-galactosyl-(1->4)-beta-D-glucosylceramide(1-) <-> CMP + GD3 + H+  (cytoplasm)
   Genes: LRI_RS03910

2. CMP-N-acetylneuraminate:alpha-N-acetylneuraminyl-2,3-beta-D-galactoside alpha-2,8-N-acetylneuraminyltransferase
   alpha-N-Acetylneuraminyl-2,3-beta-D-galactosyl-R + CMP-N-acetyl-beta-neuraminate(2-) <-> alpha-N-Acetylneuraminyl-2,8-alpha-N-acetylneuraminyl-2,3-beta-D- galactosyl-R + CMP + H+  (cytoplasm)
   Genes: LRI_RS03910

3. Dolichyl-beta-D-mannosyl-phosphate dolichylphosphohydrolase
   Dolichyl phosphate D-mannose, human liver homolog + 10 H2O <-> dolichyl phosphate(2-) + 10 H+ + 10 D-Mannose  (cytoplasm)

4. D-Galactosyl-N-acetyl-D-galactosaminyl-(N-acetylneuraminyl)-D- galactosyl-D-glucosylceramide galactohydrolase
   ganglioside GM1 + H2O <-> N-Acetyl-D-galactosaminyl-1,4-beta-N-acetylneuraminyl-2,3-alpha-D- galactosyl-1,4-beta-D-glucosylceramide + D-Galactose  (cytoplasm)
   Genes: WP_003675959.1

Genes: LRI_RS03910, WP_003675959.1

Subsystem: N-glycan degradation